A KEGG organism pathway
Organism: Sphingopyxis sp. FD7 (Prokaryotes > Bacteria > Alphaproteobacteria > Sphingopyxis)
Projected from a reference pathway through KEGG orthologs, so not all of it need apply to this organism.
Only part of this genome's gene assignments is listed here.

## Reaction sequence 1 (genes listed for only part of it)
Step 1: Palmitoyl-CoA => trans-Hexadec-2-enoyl-CoA. Palmitoyl-CoA + FAD <=> trans-Hexadec-2-enoyl-CoA + FADH2 (R01279, EC 1.3.8.8). Catalysed by long-chain-acyl-CoA dehydrogenase: SPYCA_3549.
Step 2: trans-Hexadec-2-enoyl-CoA <=> (S)-3-Hydroxyhexadecanoyl-CoA. (S)-3-Hydroxyhexadecanoyl-CoA <=> trans-Hexadec-2-enoyl-CoA + H2O (R04738, EC 4.2.1.17). Catalysed by enoyl-CoA hydratase: SPYCA_2591.
Step 3: (S)-3-Hydroxyhexadecanoyl-CoA <=> 3-Oxopalmitoyl-CoA. (S)-3-Hydroxyhexadecanoyl-CoA + NAD+ <=> 3-Oxopalmitoyl-CoA + NADH + H+ (R04737, EC 1.1.1.35). Catalysed by 3-hydroxyacyl-CoA dehydrogenase: SPYCA_2579.
Step 4: 3-Oxopalmitoyl-CoA <=> Tetradecanoyl-CoA + Acetyl-CoA. Reaction R03991.
Step 5: Tetradecanoyl-CoA => trans-Tetradec-2-enoyl-CoA. Tetradecanoyl-CoA + FAD <=> trans-Tetradec-2-enoyl-CoA + FADH2 (R03990, EC 1.3.8.8). Catalysed by long-chain-acyl-CoA dehydrogenase: SPYCA_3549.
Step 6: trans-Tetradec-2-enoyl-CoA <=> (S)-3-Hydroxytetradecanoyl-CoA. (S)-3-Hydroxytetradecanoyl-CoA <=> trans-Tetradec-2-enoyl-CoA + H2O (R04740, EC 4.2.1.17). Catalysed by enoyl-CoA hydratase: SPYCA_2591.
Step 7: (S)-3-Hydroxytetradecanoyl-CoA <=> 3-Oxotetradecanoyl-CoA. (S)-3-Hydroxytetradecanoyl-CoA + NAD+ <=> 3-Oxotetradecanoyl-CoA + NADH (R04739, EC 1.1.1.35). Catalysed by 3-hydroxyacyl-CoA dehydrogenase: SPYCA_2579.
Step 8: 3-Oxotetradecanoyl-CoA <=> Lauroyl-CoA + Acetyl-CoA. Reaction R03858.
Step 9: Lauroyl-CoA => 2-trans-Dodecenoyl-CoA. Lauroyl-CoA + FAD <=> 2-trans-Dodecenoyl-CoA + FADH2 (R03857, EC 1.3.8.8). Catalysed by long-chain-acyl-CoA dehydrogenase: SPYCA_3549.
Step 10: 2-trans-Dodecenoyl-CoA <=> (S)-3-Hydroxydodecanoyl-CoA. (S)-3-Hydroxydodecanoyl-CoA <=> 2-trans-Dodecenoyl-CoA + H2O (R04170, EC 4.2.1.17). Catalysed by enoyl-CoA hydratase: SPYCA_2591.
Step 11: (S)-3-Hydroxydodecanoyl-CoA <=> 3-Oxododecanoyl-CoA. (S)-3-Hydroxydodecanoyl-CoA + NAD+ <=> 3-Oxododecanoyl-CoA + NADH + H+ (R04741, EC 1.1.1.35). Catalysed by 3-hydroxyacyl-CoA dehydrogenase: SPYCA_2579.
Step 12: 3-Oxododecanoyl-CoA <=> Decanoyl-CoA + Acetyl-CoA. Reaction R04742.
Step 13: Decanoyl-CoA => trans-Dec-2-enoyl-CoA. Decanoyl-CoA + FAD <=> trans-Dec-2-enoyl-CoA + FADH2 (R04754, EC 1.3.8.8). Catalysed by long-chain-acyl-CoA dehydrogenase: SPYCA_3549.
Step 14: trans-Dec-2-enoyl-CoA <=> (S)-Hydroxydecanoyl-CoA. (S)-Hydroxydecanoyl-CoA <=> trans-Dec-2-enoyl-CoA + H2O (R04744, EC 4.2.1.17). Catalysed by enoyl-CoA hydratase: SPYCA_2591.
Step 15: (S)-Hydroxydecanoyl-CoA <=> 3-Oxodecanoyl-CoA. (S)-Hydroxydecanoyl-CoA + NAD+ <=> 3-Oxodecanoyl-CoA + NADH + H+ (R04743, EC 1.1.1.35). Catalysed by 3-hydroxyacyl-CoA dehydrogenase: SPYCA_2579.
Step 16: 3-Oxodecanoyl-CoA <=> Octanoyl-CoA + Acetyl-CoA. Reaction R03778.
Step 17: Octanoyl-CoA => trans-Oct-2-enoyl-CoA. Octanoyl-CoA + FAD <=> trans-Oct-2-enoyl-CoA + FADH2 (R03777, EC 1.3.8.8). Catalysed by long-chain-acyl-CoA dehydrogenase: SPYCA_3549.
Step 18: trans-Oct-2-enoyl-CoA <=> (S)-3-Hydroxyoctanoyl-CoA. (S)-3-Hydroxyoctanoyl-CoA <=> trans-Oct-2-enoyl-CoA + H2O (R04746, EC 4.2.1.17). Catalysed by enoyl-CoA hydratase: SPYCA_2591.
Step 19: (S)-3-Hydroxyoctanoyl-CoA <=> 3-Oxooctanoyl-CoA. (S)-3-Hydroxyoctanoyl-CoA + NAD+ <=> 3-Oxooctanoyl-CoA + NADH + H+ (R04745, EC 1.1.1.35). Catalysed by 3-hydroxyacyl-CoA dehydrogenase: SPYCA_2579.
Step 20: 3-Oxooctanoyl-CoA <=> Hexanoyl-CoA + Acetyl-CoA. Reaction R04747.
Step 21: Hexanoyl-CoA => trans-Hex-2-enoyl-CoA. Hexanoyl-CoA + FAD <=> trans-Hex-2-enoyl-CoA + FADH2 (R04751, EC 1.3.8.8). Catalysed by long-chain-acyl-CoA dehydrogenase: SPYCA_3549.
Step 22: trans-Hex-2-enoyl-CoA <=> (S)-Hydroxyhexanoyl-CoA. (S)-Hydroxyhexanoyl-CoA <=> trans-Hex-2-enoyl-CoA + H2O (R04749, EC 4.2.1.17). Catalysed by enoyl-CoA hydratase: SPYCA_2591.
Step 23: (S)-Hydroxyhexanoyl-CoA <=> 3-Oxohexanoyl-CoA. (S)-Hydroxyhexanoyl-CoA + NAD+ <=> 3-Oxohexanoyl-CoA + NADH + H+ (R04748, EC 1.1.1.35). Catalysed by 3-hydroxyacyl-CoA dehydrogenase: SPYCA_2579.
Step 24: 3-Oxohexanoyl-CoA <=> Butanoyl-CoA + Acetyl-CoA. Reaction R01177.
Step 25: Butanoyl-CoA => Crotonoyl-CoA. Reaction R01175.
Step 26: Crotonoyl-CoA <=> (S)-3-Hydroxybutanoyl-CoA. (S)-3-Hydroxybutanoyl-CoA <=> Crotonoyl-CoA + H2O (R03026, EC 4.2.1.17). Catalysed by enoyl-CoA hydratase: SPYCA_2591.
Step 27: (S)-3-Hydroxybutanoyl-CoA <=> Acetoacetyl-CoA. (S)-3-Hydroxybutanoyl-CoA + NAD+ <=> Acetoacetyl-CoA + NADH + H+ (R01975, EC 1.1.1.35). Catalysed by 3-hydroxyacyl-CoA dehydrogenase: SPYCA_2579.
Step 28: Acetoacetyl-CoA <=> Acetyl-CoA. Reaction R00238.

## Further reactions
- Glutaryl-CoA => Crotonoyl-CoA. Glutaryl-CoA + FAD <=> FADH2 + Crotonoyl-CoA + CO2 (R02487, EC 1.3.8.6). Catalysed by glutaryl-CoA dehydrogenase: SPYCA_3061.
- Aldehyde <=> Fatty acid. Aldehyde + NAD+ + H2O <=> Fatty acid + NADH + H+ (R00631, EC 1.2.1.3). Catalysed by aldehyde dehydrogenase (NAD+): SPYCA_0211.
- Oxidized rubredoxin => Reduced rubredoxin. 2 Reduced rubredoxin + NAD+ + H+ <=> 2 Oxidized rubredoxin + NADH (R02000, EC 1.18.1.3). Catalysed by 3-phenylpropionate/trans-cinnamate dioxygenase ferredoxin reductase component: fdrII (SPYCA_0549).

The pathway described above: Fatty acid degradation - Sphingopyxis sp. FD7
KEGG pathway spfd00071
Class: Metabolism > Lipid metabolism

## Modules complete in this genome
- beta-Oxidation (M00087)
